Secondary transporters in an organism or community that the file does not name
Subsystem of NP_bin_1_pep (JianfengLiu1/Biohydrogen_GEMs_iMeta), a genome-scale metabolic model of an organism or community that the file does not name. It holds 5 reactions and 2 genes.
The model file names no subsystems; reactions are grouped by the subsystem or pathway that their identifiers have in BiGG, VMH, KEGG or MetaCyc, so a group may be only a fragment of its pathway.

reaction | equation | compartment | EC | gene rule | PMID
CHORt2: Chorismate transport inout via proton symport | Chorismate [extracellular space] + H+ [extracellular space] → Chorismate [cytosol] + H+ [cytosol] | several | - | - | -
DDGLCNt2r: 2-dehydro-3-deoxy-D-gluconate transport via proton symport, reversible | 2-Dehydro-3-deoxy-D-gluconate [extracellular space] + H+ [extracellular space] → 2-Dehydro-3-deoxy-D-gluconate [cytosol] + H+ [cytosol] | several | - | - | -
GALt2_3 | Beta D-Galactose [extracellular space] + H+ [extracellular space] → Beta D-Galactose [cytosol] + H+ [cytosol] | several | - | - | -
NAt6 | H+ [extracellular space] + Sodium [extracellular space] → H+ [cytosol] + Sodium [cytosol] | several | - | NP_bin_1_GM001145 | -
r2136: Major Facilitator(MFS) TCDB:2.A.1.14.6 | Sodium [extracellular space] + Phosphate [extracellular space] → Sodium [cytosol] + Phosphate [cytosol] | several | - | NP_bin_1_GM000464 | -